ISOBILE-BIOSYN in an organism or community that the file does not name
Subsystem of SRR22360832_bin.9 (ParkinsonLab/Chicken_microbiome), a genome-scale metabolic model of an organism or community that the file does not name. It holds 4 reactions and 1 gene.
The model file names no subsystems; reactions are grouped by the subsystem or pathway that their identifiers have in BiGG, VMH, KEGG or MetaCyc, so a group may be only a fragment of its pathway.

- NAD + Lithocholate <=> H+ + NADH + 3-Oxo-5beta-cholanate in the cytosol. 3alpha-Hydroxy-5beta-cholanate:NAD+ oxidoreductase (EC 1.1.1.52), encoded by k141_133372_2568_3290.
- NADP + Lithocholate <=> H+ + NADPH + 3-Oxo-5beta-cholanate in the cytosol. lithocholate dehydrogenase (EC 1.1.1.392), encoded by k141_133372_2568_3290.
- NADP + Deoxycholate <=> H+ + NADPH + (5beta,12alpha)-12-hydroxy-3-oxocholan-24-oate in the cytosol. 3alpha-hydroxycholanate dehydrogenase (NADP+) utilizing DCA (EC 1.1.1.392), encoded by k141_133372_2568_3290.
- NAD + Deoxycholate <=> H+ + NADH + (5beta,12alpha)-12-hydroxy-3-oxocholan-24-oate in the cytosol. 3alpha-hydroxycholanate dehydrogenase (NAD+) utilizing DCA, encoded by k141_133372_2568_3290.